Escherichia_coli_K12_SEED_model (yw595/SEED), a genome-scale metabolic model of Escherichia coli K-12: subsystems with one or two reactions
The model file names no subsystems; reactions are grouped by the subsystem or pathway that their identifiers have in BiGG, VMH, KEGG or MetaCyc, so a group may be only a fragment of its pathway.

D-Alanine metabolism
1. L-Alanine racemase, EC 5.1.1.1
   L-Alanine <-> D-Alanine  (cytosol)
   Genes: (peg.3963) or (peg.1176)
2. D-AlanineD-Alanine ligase (ADP-forming), EC 6.3.2.4
   ATP + 2 D-Alanine <-> ADP + Phosphate + H+ + Ala-Ala  (cytosol)
   Genes: peg.378orpeg.93

superpathway of (Kdo)2-lipid A biosynthesis
1. D-Arabinose-5-phosphate ketol-isomerase, EC 5.3.1.13
   D-Arabinose5-phosphate <-> D-Ribulose5-phosphate  (cytosol)
   Genes: unknown gene

Butanoate metabolism
1. Butanoyl-CoA:acetate CoA-transferase, EC 2.8.3.8
   Acetyl-CoA + Butyrate -> Acetate + Butyryl-CoA  (cytosol)
   Genes: peg.2196andpeg.2197

glycerol degradation V
1. Phosphoenolpyruvate:glycerone phosphotransferase, EC 2.7.1.121
   Phosphoenolpyruvate + Glycerone -> Pyruvate + Glycerone-phosphate  (cytosol)
   Genes: (((peg.1186andpeg.1185)andpeg.1184)andpeg.2383)andpeg.2384

trehalose biosynthesis I
1. UDPglucose:D-glucose-6-phosphate 1-alpha-D-glucosyltransferase, EC 2.4.1.15
   UDP-glucose + D-glucose-6-phosphate -> UDP + Trehalose 6-phosphate  (cytosol)
   Genes: peg.1880

pyruvate fermentation to propanoate I
1. Propanoyl-CoA: succinate CoA-transferase, EC 2.8.3.-
   Succinate + Propionyl-CoA -> Succinyl-CoA + Propionate  (cytosol)
   Genes: peg.2871

ketogluconate metabolism
1. 2,5-diketo-D-gluconate reductase (NADPH), EC 1.1.1.-, 1.1.1.215
   NADPH + H+ + 2,5-diketo-D-gluconate -> NADP + 5-Dehydrogluconate  (cytosol)
   Genes: peg.3485

(aminomethyl)phosphonate degradation
1. Pyrophosphate phosphohydrolase, EC 3.6.1.1
   H2O + PPi -> 2 Phosphate + 2 H+  (cytosol)
   Genes: peg.4136

spermine and spermidine degradation I
1. Spermidine acetyltransferase, EC 2.3.1.57
   Acetyl-CoA + Spermidine -> CoA + H+ + N1-Acetylspermidine  (cytosol)
   Genes: peg.1570

Inositol phosphate metabolism
1. myo-Inositol 1-phosphate phosphahydrolase, EC 3.1.3.25
   H2O + Inositol 1-phosphate -> Phosphate + H+ + L-Inositol  (cytosol)
   Genes: peg.2503

enterobacterial common antigen biosynthesis
1. UDP-N-acetylglucosamine:undecaprenylphosphate N-acetylglucosamine -1-phosphate transferase, EC 2.7.8.33
   UDP-N-acetylglucosamine + Undecaprenylphosphate -> UMP + Undecaprenyl diphospho N-acetyl-glucosamine  (cytosol)
   Genes: peg.3713
2. dTDP-N-4-acetamido-4,6-dideoxy-D-galactose transferase, EC 2.4.1.-, 2.4.1.325
   dTDP-4-acetamido-4,6-dideoxy-D-galactose + Undecaprenyl-diphospho-N-acetylglucosamine-N-acetylmannosaminuronate -> dTDP + Undecaprenyl-diphospho N-acetylglucosamine-N-acetylmannosaminuronate-N-acetamido-4,6-dideoxy-D-galactose  (cytosol)
   Genes: peg.3722

Polyketide sugar unit biosynthesis
1. dTDP-4-amino-4,6-dideoxy-D-glucose:2-oxoglutarate aminotransferase, EC 2.6.1.33
   L-Glutamate + dTDP-4-oxo-6-deoxy-D-glucose -> 2-Oxoglutarate + dTDP-4-amino-4,6-dideoxy-D-glucose  (cytosol)
   Genes: peg.3720

superpathway of cytosolic glycolysis (plants), pyruvate dehydrogenase and TCA cycle
1. 2-Oxogluterate dehydrogenase, EC 1.8.1.4
   NAD + CoA + 2-Oxoglutarate -> NADH + CO2 + Succinyl-CoA  (cytosol)
   Genes: unknown gene

TCA cycle VII (acetate-producers)
1. Malate dehydrogenase (ubiquinone 8 as acceptor), EC 1.1.5.4, 1.1.99.16
   L-Malate + Ubiquinone-8 -> Oxaloacetate + Ubiquinol-8  (cytosol)
   Genes: peg.2184

Carbon fixation pathways in prokaryotes
1. Succinate:(acceptor) oxidoreductase, EC 1.3.99.1
   FAD + Succinate -> Fumarate + FADH2  (cytosol)
   Genes: ((peg.713andpeg.714)andpeg.715)andpeg.716

Biosynthesis of siderophore group nonribosomal peptides
1. Isochorismate pyruvate-hydrolase, EC 3.3.2.1
   H2O + Isochorismate -> Pyruvate + 2,3-Dihydroxy-2,3-dihydrobenzoate  (cytosol)
   Genes: peg.595
2. 2,3-dihydro-2,3-dihydroxybenzoate:NAD+ oxidoreductase, EC 1.3.1.28
   NAD + 2,3-Dihydroxy-2,3-dihydrobenzoate <-> NADH + H+ + 2,3-Dihydroxybenzoate  (cytosol)
   Genes: peg.596

NAD de novo biosynthesis IV (anaerobic)
1. L-aspartate oxidase, EC 1.4.3.16
   L-Aspartate + Fumarate -> Succinate + H+ + Iminoaspartate  (cytosol)
   Genes: peg.2545

beta-Alanine metabolism
1. L-Aspartate 1-carboxy-lyase, EC 4.1.1.15
   L-Aspartate + H+ -> CO2 + beta-Alanine  (cytosol)
   Genes: peg.131
2. (R)-Pantoate:beta-alanine ligase (AMP-forming), EC 6.3.2.1
   ATP + beta-Alanine + Pantoate -> PPi + AMP + PAN  (cytosol)
   Genes: peg.133

pyruvate fermentation to acetate and lactate I
1. pyruvate:NAD+ 2-oxidoreductase (CoA-acetylating), EC 1.2.4.1
   NAD + CoA + Pyruvate -> NADH + CO2 + Acetyl-CoA  (cytosol)
   Genes: (peg.114andpeg.115)andpeg.116

glucose and glucose-1-phosphate degradation
1. D-Glucose-1-phosphate phosphohydrolase, EC 3.1.3.10
   H2O + Glucose-1-phosphate -> Phosphate + D-Glucose + H+  (cytosol)
   Genes: peg.989

Fatty Acid Degradation
1. Acetyl-CoA:acetyl-CoA C-acetyltransferase, EC 2.3.1.9
   2 Acetyl-CoA <-> CoA + Acetoacetyl-CoA  (cytosol)
   Genes: peg.2199

superpathway of fatty acid biosynthesis initiation (E. coli)
1. Malonyl-ACP decarboxylase, EC 2.3.1.-, 2.3.1.41, 4.1.1.-
   H+ + Malonyl-acyl-carrierprotein- -> CO2 + Acetyl-ACP  (cytosol)
   Genes: peg.2297

S-adenosyl-L-methionine cycle I
1. S-(5-deoxy-D-ribos-5-yl)-L-homocysteine homocysteine-lyase, EC 4.4.1.21
   S-Ribosylhomocysteine -> Homocysteine + 4-5-dihydroxy-2-3-pentanedione  (cytosol)
   Genes: peg.2646

ATP biosynthesis
1. ATP synthase (four protons for one ATP), EC 3.6.3.14, 7.1.2.2
   ADP [cytosol] + Phosphate [cytosol] + 4 H+ [extracellular] <-> H2O [cytosol] + ATP [cytosol] + 3 H+ [cytosol]
   Genes: (((peg.3673andpeg.3674)andpeg.3675)and((((peg.3668andpeg.3669)andpeg.3670)andpeg.3671)andpeg.3672))andpeg.3676

superpathway of methylglyoxal degradation
1. D-lactate dehydrogenase, EC 1.1.-.-, 1.1.2.4, 1.1.5.-
   D-Lactate + Ubiquinone-8 -> Pyruvate + Ubiquinol-8  (cytosol)
   Genes: peg.2107

glycerol-3-phosphate to cytochrome bo oxidase electron transfer
1. glycerol-3-phosphate dehydrogenase (demethylmenaquinone-8), EC 1.1.5.3, 1.1.99.5
   Glycerol-3-phosphate + 2-Demethylmenaquinone 8 -> Glycerone-phosphate + 2-Demethylmenaquinol 8  (cytosol)
   Genes: (peg.2214andpeg.2215)andpeg.2216
2. glycerol-3-phosphate dehydrogenase (ubiquinone-8), EC 1.1.5.3, 1.1.99.5
   Glycerol-3-phosphate + Ubiquinone-8 -> Glycerone-phosphate + Ubiquinol-8  (cytosol)
   Genes: ((peg.2214andpeg.2215)andpeg.2216)orpeg.3360

aerobic respiration I (cytochrome c)
1. NADH dehydrogenase (ubiquinone-8 ), EC 1.6.5.2, 1.6.5.3, 1.6.5.9
   NADH + H+ + Ubiquinone-8 -> NAD + Ubiquinol-8  (cytosol)
   Genes: peg.1094

Nitrogen metabolism
1. ammonium-hydroxide:NADP+ oxidoreductase, EC 1.7.1.4
   3 NADH + 5 H+ + Nitrite -> 2 H2O + 3 NAD + NH3  (cytosol)
   Genes: peg.3300andpeg.3301
2. Carbonic acid hydro-lyase, EC 4.2.1.1
   H+ + H2CO3 <-> H2O + CO2  (cytosol)
   Genes: peg.336orpeg.126

pyruvate to cytochrome bo oxidase electron transfer
1. pyruvate oxidase, EC 1.2.2.2, 1.2.5.1
   H2O + Pyruvate + Ubiquinone-8 -> CO2 + Acetate + Ubiquinol-8  (cytosol)
   Genes: peg.857

Carbon fixation in photosynthetic organisms
1. D-Fructose 6-phosphate:D-glyceraldehyde-3-phosphate glycolaldehyde, EC 2.2.1.1
   D-fructose-6-phosphate + Glyceraldehyde3-phosphate <-> D-Xylulose5-phosphate + D-Erythrose4-phosphate  (cytosol)
   Genes: peg.2886orpeg.2433

pentose phosphate pathway (oxidative branch) I
1. D-Glucose-6-phosphate:NADP+ 1-oxoreductase, EC 1.1.1.363, 1.1.1.49
   NADP + D-glucose-6-phosphate <-> NADPH + H+ + 6-phospho-D-glucono-1-5-lactone  (cytosol)
   Genes: peg.1836

superpathway of purine nucleotides de novo biosynthesis II
1. glycinamide ribonucleotide transformylase, EC 2.1.2.-
   ATP + Formate + GAR -> ADP + Phosphate + H+ + N-Formyl-GAR  (cytosol)
   Genes: peg.1833

superpathway of histidine, purine, and pyrimidine biosynthesis
1. dihydoorotic acid dehydrogenase (quinone8), EC 1.3.3.1, 1.3.5.2
   S-Dihydroorotate + Ubiquinone-8 -> Orotate + Ubiquinol-8  (cytosol)
   Genes: peg.930

mixed acid fermentation
1. Formate-hydrogen lyase
   Formate + H+ -> CO2 + H2  (cytosol)
   Genes: peg.3989and(((((peg.2674andpeg.2675)andpeg.2676)andpeg.2677)andpeg.2678)andpeg.2679)

L-lysine biosynthesis I
1. L-Aspartate-4-semialdehyde hydro-lyase (adding pyruvate and, EC 4.2.1.52
   Pyruvate + L-Aspartate4-semialdehyde -> 2 H2O + H+ + Dihydrodipicolinate  (cytosol)
   Genes: peg.2447

Lysine degradation
1. L-Lysine carboxy-lyase, EC 4.1.1.18
   L-Lysine + H+ -> CO2 + Cadaverine  (cytosol)
   Genes: peg.186orpeg.4043

1,3-propanediol biosynthesis (engineered)
1. D-glucose transport in via proton symport
   D-Glucose [extracellular] + H+ [extracellular] -> D-Glucose [cytosol] + H+ [cytosol]
   Genes: peg.2894

glycerol degradation I
1. glycerol transport in/out via diffusion reversible
   Glycerol [cytosol] <-> Glycerol [extracellular]
   Genes: peg.3846

nitrate reduction I (denitrification)
1. nitrate transport in via nitrite antiport
   Nitrite [cytosol] + Nitrate [extracellular] -> Nitrite [extracellular] + Nitrate [cytosol]
   Genes: peg.1212orpeg.1455

Tryptophan metabolism
1. L-Tryotophan indole-lyase (deaminating), EC 4.1.99.1
   H2O + L-Tryptophan <-> NH3 + Pyruvate + indol  (cytosol)
   Genes: peg.3645

Selenocompound metabolism
1. ATP:selenide, water phosphotransferase, EC 2.7.9.3
   H2O + ATP + Selenide -> Phosphate + AMP + 2 H+ + Selenophosphate  (cytosol)
   Genes: peg.1747

superoxide radicals degradation
1. Superoxide:superoxide oxidoreductase, EC 1.15.1.1
   2 O2- -> O2 + H2O2  (cytosol)
   Genes: (peg.3829orpeg.1642)orpeg.1632

superpathway of branched chain amino acid biosynthesis
1. ketol-acid reductoisomerase (2-Acetolactate), EC 1.1.1.86
   NADPH + H+ + 2-Aceto-2-hydroxybutanoate -> NADP + 2,3-Dihydroxy-3-methylvalerate  (cytosol)
   Genes: peg.3704